# Pyrimidine metabolism - Rhodococcus sp. JS3073
KEGG pathway rhjs00240
Organism: Rhodococcus sp. JS3073 (Prokaryotes > Bacteria > Actinomycetota > Rhodococcus)
Genes are placed on KEGG's reference pathway by orthology. The organism may not use every step.
Class: Metabolism > Nucleotide metabolism

## Pyrimidine deoxyribonucleotide biosynthesis, UDP => dTTP (module M00938, complete in this genome)
Step 1: UDP => dUDP. dUDP + Thioredoxin disulfide + H2O <=> Thioredoxin + UDP (R02018, EC 1.17.4.1). Catalysed by ribonucleoside-diphosphate reductase alpha chain: nrdE (OYT95_04285); ribonucleoside-diphosphate reductase beta chain: nrdF (OYT95_04280), OYT95_05430.
Step 2: dUDP <=> dUTP. ATP + dUDP <=> ADP + dUTP (R02331, EC 2.7.4.6). Catalysed by nucleoside-diphosphate kinase: ndk (OYT95_32215).
Step 3: dUTP => dUMP. dUTP + H2O <=> dUMP + Diphosphate (R02100, EC 3.6.1.23). Catalysed by dUTP diphosphatase: dut (OYT95_02665).
Step 4: dUMP => dTMP. dUMP + 5,10-Methylenetetrahydrofolate <=> Dihydrofolate + dTMP (R02101, EC 2.1.1.45). Catalysed by thymidylate synthase: OYT95_27440. Alternatively: 5,10-Methylenetetrahydrofolate + dUMP + NADPH + H+ <=> Tetrahydrofolate + dTMP + NADP+ (R06613, EC 2.1.1.148). Catalysed by thymidylate synthase (FAD): thyX (OYT95_03100).
Step 5: dTMP => dTDP. ATP + dTMP <=> ADP + dTDP (R02094, EC 2.7.4.9). Catalysed by dTMP kinase: OYT95_04890.
Step 6: dTDP <=> dTTP. ATP + dTDP <=> ADP + dTTP (R02093, EC 2.7.4.6). Catalysed by nucleoside-diphosphate kinase: ndk.

## Pyrimidine ribonucleotide biosynthesis, UMP => UDP/UTP,CDP/CTP (module M00052, complete in this genome)
Step 1: UMP <=> UDP. ATP + UMP <=> ADP + UDP (R00158, EC 2.7.4.22). Catalysed by uridylate kinase: pyrH (OYT95_03675).
Step 2: UDP <=> UTP. ATP + UDP <=> ADP + UTP (R00156, EC 2.7.4.6). Catalysed by nucleoside-diphosphate kinase: ndk.
Step 3: UTP => CTP. ATP + UTP + Ammonia <=> ADP + Orthophosphate + CTP (R00571, EC 6.3.4.2). Catalysed by CTP synthase: OYT95_34200. Alternatively: ATP + UTP + L-Glutamine + H2O <=> ADP + Orthophosphate + CTP + L-Glutamate (R00573, EC 6.3.4.2). Catalysed by CTP synthase: OYT95_34200.
Step 4: CTP <=> CDP. ATP + CDP <=> ADP + CTP (R00570, EC 2.7.4.6). Catalysed by nucleoside-diphosphate kinase: ndk.

## Deoxyribonucleotide biosynthesis, ADP/GDP/CDP/UDP => dATP/dGTP/dCTP/dUTP (module M00053, complete in this genome)
Step 1: ADP => dADP. dADP + Thioredoxin disulfide + H2O <=> Thioredoxin + ADP (R02017, EC 1.17.4.1). Catalysed by ribonucleoside-diphosphate reductase alpha chain: nrdE; ribonucleoside-diphosphate reductase beta chain: nrdF, OYT95_05430.
Step 2: dADP => dATP. ATP + dADP <=> ADP + dATP (R01137, EC 2.7.4.6). Catalysed by nucleoside-diphosphate kinase: ndk.
Step 3: New starting compound: GDP => dGDP. dGDP + Thioredoxin disulfide + H2O <=> GDP + Thioredoxin (R02019, EC 1.17.4.1). Catalysed by ribonucleoside-diphosphate reductase alpha chain: nrdE; ribonucleoside-diphosphate reductase beta chain: nrdF, OYT95_05430.
Step 4: dGDP => dGTP. ATP + dGDP <=> ADP + dGTP (R01857, EC 2.7.4.6). Catalysed by nucleoside-diphosphate kinase: ndk.
Step 5: New starting compound: CDP => dCDP. dCDP + Thioredoxin disulfide + H2O <=> Thioredoxin + CDP (R02024, EC 1.17.4.1). Catalysed by ribonucleoside-diphosphate reductase alpha chain: nrdE; ribonucleoside-diphosphate reductase beta chain: nrdF, OYT95_05430.
Step 6: dCDP <=> dCTP. ATP + dCDP <=> ADP + dCTP (R02326, EC 2.7.4.6). Catalysed by nucleoside-diphosphate kinase: ndk.
Step 7: New starting compound: UDP => dUDP. Reaction R02018 (nrdE, nrdF, OYT95_05430), as in step 1 of module M00938.
Step 8: dUDP <=> dUTP. Reaction R02331 (ndk), as in step 2 of module M00938.

## De novo pyrimidine biosynthesis, glutamine (+ PRPP) => UMP (module M00051, partly present)
Step 1: L-Glutamine => Carbamoyl phosphate. 2 ATP + L-Glutamine + HCO3- + H2O <=> 2 ADP + Orthophosphate + L-Glutamate + Carbamoyl phosphate (R00575, EC 6.3.5.5). Catalysed by carbamoyl-phosphate synthase large subunit: carB (OYT95_00435); carbamoyl-phosphate synthase small subunit: carA (OYT95_00440).
Step 2: Carbamoyl phosphate => N-Carbamoyl-L-aspartate. Carbamoyl phosphate + L-Aspartate <=> Orthophosphate + N-Carbamoyl-L-aspartate (R01397, EC 2.1.3.2). Catalysed by aspartate carbamoyltransferase catalytic subunit: OYT95_00455.
Step 3: N-Carbamoyl-L-aspartate <=> (S)-Dihydroorotate. (S)-Dihydroorotate + H2O <=> N-Carbamoyl-L-aspartate (R01993, EC 3.5.2.3). Catalysed by dihydroorotase: OYT95_00450.
Step 4: (S)-Dihydroorotate <=> Orotate. (S)-Dihydroorotate + Quinone <=> Orotate + Hydroquinone (R01868, EC 1.3.5.2). Catalysed by dihydroorotate dehydrogenase: OYT95_34405.
Step 5: Orotate + 5-Phospho-alpha-D-ribose 1-diphosphate <=> Orotidine 5'-phosphate. Orotidine 5'-phosphate + Diphosphate <=> Orotate + 5-Phospho-alpha-D-ribose 1-diphosphate (R01870, EC 2.4.2.10). Catalysed by orotate phosphoribosyltransferase: pyrE (OYT95_09105).
Step 6: Orotidine 5'-phosphate => UMP. Orotidine 5'-phosphate <=> UMP + CO2 (R00965, EC 4.1.1.23). Catalysed by orotidine-5'-phosphate decarboxylase: pyrF (OYT95_00430).

## Pyrimidine degradation, uracil => 3-hydroxypropanoate (module M00939, partly present)
Step 1: Uracil => (Z)-3-Ureidoacrylate peracid. Uracil + Reduced FMN + Oxygen <=> (Z)-3-Ureidoacrylate peracid + FMN (R09936, EC 1.14.99.46). Catalysed by pyrimidine oxygenase: OYT95_23410; flavin reductase: OYT95_29875.
Step 2: (Z)-3-Ureidoacrylate peracid => (Z)-3-Peroxyaminoacrylate. (Z)-3-Ureidoacrylate peracid + H2O <=> (Z)-3-Peroxyaminoacrylate + Carbamate (R09947, EC 3.5.1.110). Catalysed by ureidoacrylate peracid hydrolase: OYT95_35000.
Step 3: (Z)-3-Peroxyaminoacrylate => Aminoacrylate. Reaction R09982. No gene is listed for this step.
Step 4: Aminoacrylate => 3-Oxopropanoate. Reaction R09983. No gene is listed for this step.
Step 5: 3-Oxopropanoate => 3-Hydroxypropanoate. 3-Hydroxypropanoate + NADP+ <=> 3-Oxopropanoate + NADPH + H+ (R09289, EC 1.1.1.-). Catalysed by 3-hydroxypropanoate dehydrogenase: OYT95_24285.

## Further reactions
3-Ureidopropionate => beta-Alanine. 3-Ureidopropionate + H2O <=> beta-Alanine + CO2 + Ammonia (R00905, EC 3.5.1.6). Catalysed by beta-ureidopropionase / N-carbamoyl-L-amino-acid hydrolase: OYT95_22160, OYT95_24570.
(R)-3-Ureidoisobutyrate => (R)-3-Amino-2-methylpropanoate. (R)-3-Ureidoisobutyrate + H2O <=> (R)-3-Amino-2-methylpropanoate + CO2 + Ammonia (R04666, EC 3.5.1.6). Catalysed by beta-ureidopropionase / N-carbamoyl-L-amino-acid hydrolase: OYT95_22160, OYT95_24570.
Uracil => UMP. UMP + Diphosphate <=> Uracil + 5-Phospho-alpha-D-ribose 1-diphosphate (R00966, EC 2.4.2.9). Catalysed by uracil phosphoribosyltransferase: upp (OYT95_05230), upp (OYT95_37820); pyrimidine operon attenuation protein / uracil phosphoribosyltransferase: pyrR (OYT95_00460).
UMP => Uridine. UMP + H2O <=> Uridine + Orthophosphate (R00963, EC 3.1.3.5). Catalysed by 5'-nucleotidase: OYT95_16480; 5'-nucleotidase: OYT95_27520; 5'/3'-nucleotidase: OYT95_01170.
Barbiturate <=> 3-Oxo-3-ureidopropanoate. Barbiturate + H2O <=> 3-Oxo-3-ureidopropanoate (R02139, EC 3.5.2.1). Catalysed by barbiturase: OYT95_21990.
3-Oxo-3-ureidopropanoate => Urea + Malonate. 3-Oxo-3-ureidopropanoate + H2O <=> Malonate + Urea (R07629, EC 3.5.1.95). Catalysed by ureidomalonase: OYT95_21995.
5-Methylbarbiturate <=> 3-Oxo-3-ureidoisobutyrate. 5-Methylbarbiturate + H2O <=> 3-Oxo-3-ureidoisobutyrate (R10777, EC 3.5.2.1). Catalysed by barbiturase: OYT95_21990.
3-Oxo-3-ureidoisobutyrate => Urea + Methylmalonate. 3-Oxo-3-ureidoisobutyrate + H2O <=> Methylmalonate + Urea (R10778, EC 3.5.1.95). Catalysed by ureidomalonase: OYT95_21995.
dUMP => dUDP. ATP + dUMP <=> ADP + dUDP (R02098, EC 2.7.4.9). Catalysed by dTMP kinase: OYT95_04890.
dUMP => Deoxyuridine. dUMP + H2O <=> Deoxyuridine + Orthophosphate (R02102, EC 3.1.3.5). Catalysed by 5'-nucleotidase: OYT95_16480; 5'-nucleotidase: OYT95_27520; 5'/3'-nucleotidase: OYT95_01170.
Deoxyuridine <=> Uracil. Deoxyuridine + Orthophosphate <=> Uracil + 2-Deoxy-D-ribose 1-phosphate (R02484, EC 2.4.2.4). Catalysed by thymidine phosphorylase: OYT95_05265.
dTMP => Thymidine. dTMP + H2O <=> Thymidine + Orthophosphate (R01569, EC 3.1.3.5). Catalysed by 5'-nucleotidase: OYT95_16480; 5'-nucleotidase: OYT95_27520; 5'/3'-nucleotidase: OYT95_01170.
Thymidine <=> Thymine + 2-Deoxy-D-ribose 1-phosphate. Thymidine + Orthophosphate <=> Thymine + 2-Deoxy-D-ribose 1-phosphate (R01570, EC 2.4.2.4). Catalysed by thymidine phosphorylase: OYT95_05265.
dTTP => dTMP. dTTP + H2O <=> dTMP + Diphosphate (R11323, EC 3.6.1.9, 3.6.1.-). Catalysed by nucleoside triphosphate diphosphatase: OYT95_07855; nucleoside triphosphate pyrophosphatase: OYT95_05045.
Ureidoacrylate => Aminoacrylate + Carbamate. Ureidoacrylate + H2O <=> Aminoacrylate + Carbamate (R09980, EC 3.5.1.110). Catalysed by ureidoacrylate peracid hydrolase: OYT95_35000.
UTP => UMP. UTP + H2O <=> UMP + Diphosphate (R00662, EC 3.6.1.9, 3.6.1.-). Catalysed by nucleoside triphosphate diphosphatase: OYT95_07855; nucleoside triphosphate pyrophosphatase: OYT95_05045.
CTP => CMP. CTP + H2O <=> CMP + Diphosphate (R00515, EC 3.6.1.9, 3.6.1.-). Catalysed by nucleoside triphosphate diphosphatase: OYT95_07855; nucleoside triphosphate pyrophosphatase: OYT95_05045.
Cytosine => Uracil. Cytosine + H2O <=> Uracil + Ammonia (R00974, EC 3.5.4.1). Catalysed by cytosine/creatinine deaminase: OYT95_24145; cytosine/creatinine deaminase: OYT95_10865.
CMP => Cytidine. CMP + H2O <=> Cytidine + Orthophosphate (R00511, EC 3.1.3.5). Catalysed by 5'-nucleotidase: OYT95_16480; 5'-nucleotidase: OYT95_27520; 5'/3'-nucleotidase: OYT95_01170.
CMP <=> CDP. ATP + CMP <=> ADP + CDP (R00512, EC 2.7.4.25). Catalysed by CMP/dCMP kinase: cmk (OYT95_34235).
dCTP => dCMP. dCTP + H2O <=> dCMP + Diphosphate (R01668, EC 3.6.1.12). Catalysed by dCTP diphosphatase: OYT95_30310.
dCMP => Deoxycytidine. dCMP + H2O <=> Deoxycytidine + Orthophosphate (R01664, EC 3.1.3.5). Catalysed by 5'-nucleotidase: OYT95_16480; 5'-nucleotidase: OYT95_27520; 5'/3'-nucleotidase: OYT95_01170.
dCMP <=> dCDP. ATP + dCMP <=> ADP + dCDP (R01665, EC 2.7.4.25). Catalysed by CMP/dCMP kinase: cmk.
2'-Deoxy-5-hydroxymethylcytidine-5'-diphosphate => 2'-Deoxy-5-hydroxymethylcytidine-5'-triphosphate. 2'-Deoxy-5-hydroxymethylcytidine-5'-diphosphate + ATP <=> 2'-Deoxy-5-hydroxymethylcytidine-5'-triphosphate + ADP (R00139, EC 2.7.4.6). Catalysed by nucleoside-diphosphate kinase: ndk.
Deoxycytidine => Deoxyuridine. Deoxycytidine + H2O <=> Deoxyuridine + Ammonia (R02485, EC 3.5.4.5). Catalysed by cytidine deaminase: OYT95_05270.
dCTP => dUTP. dCTP + H2O <=> dUTP + Ammonia (R02325, EC 3.5.4.13). Catalysed by dCTP deaminase: dcd (OYT95_09830).
Cytidine => Uridine. Cytidine + H2O <=> Uridine + Ammonia (R01878, EC 3.5.4.5). Catalysed by cytidine deaminase: OYT95_05270.
5-Methylcytosine => Thymine. 5-Methylcytosine + H2O <=> Thymine + Ammonia (R01411, EC 3.5.4.1). Catalysed by cytosine/creatinine deaminase: OYT95_24145; cytosine/creatinine deaminase: OYT95_10865.
3'-UMP => Uridine. 3'-UMP + H2O <=> Uridine + Orthophosphate (R01877, EC 3.1.3.6). Catalysed by 5'/3'-nucleotidase: OYT95_01170.
3'-CMP => Cytidine. 3'-CMP + H2O <=> Cytidine + Orthophosphate (R02370, EC 3.1.3.6). Catalysed by 5'/3'-nucleotidase: OYT95_01170.

## Compounds on the reference map, across all species
UDP; DNA; RNA; CMP; CTP; L-Glutamine; UTP; Urea; beta-Alanine; UMP; Uracil; CDP; 5-Phospho-alpha-D-ribose 1-diphosphate; Carbamoyl phosphate; Thymine; Thymidine; 3-Oxopropanoate; dCMP; Orotate; Uridine; (S)-Dihydroorotate; dTDP; dTMP; dUMP; Cytosine; Malonate; 5,6-Dihydrouracil; N-Carbamoyl-L-aspartate; dCTP; dTTP; dUTP; Cytidine; Deoxyuridine; 2-Deoxy-D-ribose 1-phosphate; dCDP; Barbiturate; Deoxycytidine; 3',5'-Cyclic CMP; 3-Hydroxypropanoate; Orotidine 5'-phosphate; Pseudouridine 5'-phosphate; (R)-3-Amino-2-methylpropanoate; dUDP; 3'-UMP; Carbamate; Pseudouridine; Methylmalonate; 2',3'-Cyclic CMP; 2',3'-Cyclic UMP; 5-Methylcytosine; 3-Ureidopropionate; 5-Hydroxymethyldeoxycytidylate; 5-Methylbarbiturate; 3'-CMP; P1,P4-Bis(5'-uridyl) tetraphosphate; 2'-Deoxy-5-hydroxymethylcytidine-5'-diphosphate; 2'-Deoxy-5-hydroxymethylcytidine-5'-triphosphate; 3-Oxo-3-ureidopropanoate; (Z)-3-Ureidoacrylate peracid; (Z)-3-Peroxyaminoacrylate; Aminoacrylate; Ureidoacrylate; 3-Oxo-3-ureidoisobutyrate; (R)-5,6-Dihydrothymine; (R)-3-Ureidoisobutyrate; 3',5'-Cyclic UMP

## Modules complete in this genome
Pyrimidine ribonucleotide biosynthesis, UMP => UDP/UTP,CDP/CTP (M00052)
Deoxyribonucleotide biosynthesis, ADP/GDP/CDP/UDP => dATP/dGTP/dCTP/dUTP (M00053)
Pyrimidine deoxyribonucleotide biosynthesis, UDP => dTTP (M00938)

## Related pathways
Pentose phosphate pathway; Arginine biosynthesis; Alanine, aspartate and glutamate metabolism; Valine, leucine and isoleucine degradation; beta-Alanine metabolism
